Protein export - Acetobacter pasteurianus IFO 3283-01-42C
KEGG pathway apw03060
Organism: Acetobacter pasteurianus IFO 3283-01-42C (Prokaryotes > Bacteria > Alphaproteobacteria > Acetobacter)
Genes are placed on KEGG's reference pathway by orthology. The organism may not use every step.
Class: Genetic Information Processing > Folding, sorting and degradation

## Genes
- secY (APA42C_09510): protein translocase subunit SecY [K03076]
- secE (APA42C_01130): protein translocase subunit SecE [K03073]
- secG (APA42C_12260): protein translocase subunit SecG [K03075]
- secF (APA42C_10570): protein translocase membrane subunit SecF [K03074]
- secD (APA42C_10580): protein translocase membrane subunit SecD [K12257]
- yajC (APA42C_18340): protein translocase subunit YajC [K03210]
- yidC (APA42C_06660): translocase inner membrane component YidC [K03217]
- secA (APA42C_26290): protein translocase subunit SecA [K03070; EC 7.4.2.8]
- secB (APA42C_07990): protein translocase subunit SecB [K03071]
- ffh_srp54 (APA42C_17180): signal recognition particle GTPase FFH/SRP54 [K03106; EC 3.6.5.4]
- ftsY (APA42C_24640): cell division protein FtsY [K03110]
- tatAE (APA42C_07330): protein translocase TatA/E [K03116]
- tatB (APA42C_21140): Sec-independent protein translocase TatB [K03117]
- tatC (APA42C_21130): Sec-independent protein translocase TatC [K03118]
- APA42C_06470: signal peptidase I [K03100; EC 3.4.21.89]
- APA42C_07390: lipoprotein signal peptidase [K03101; EC 3.4.23.36]
